One subsystem of Path2Models BMID000000140364, a genome-scale metabolic model of Actinobacillus succinogenes (strain ATCC 55618 / 130Z): 2 reactions and 5 genes.
The model assigns no subsystems; reactions are grouped by the KEGG pathway of their KEGG reaction, so a group may be only a fragment of its pathway. Arrows are two-way because the pipeline did not curate directions.

- H(+) + D-alanyl-D-alanine + ADP + phosphate <=> 2 D-alanine zwitterion + ATP in the intracellular. D-alanine:D-alanine ligase (ADP-forming) (EC 6.3.2.4), encoded by Asuc_1930 or MetaCyc_GHDX_2010_MONOMER.
- D-alanine zwitterion <=> L-alanine zwitterion in the intracellular. alanine racemase (EC 5.1.1.1), encoded by Asuc_1426 or MetaCyc_GHDX_375_MONOMER or MetaCyc_GHDX_1495_MONOMER.

Subsystem: D-Alanine metabolism